Cecum.out.p_ctg.gfa.seq.fa.len.linear.fa.bin.762 (ParkinsonLab/ChickenGIT_modeling): fatty acid salvage
Organism: an organism or community that the file does not name
33 reactions.

1. Butanoate:CoA ligase (AMP-forming), EC 6.2.1.3
   ATP + CoA + Butyrate => PPi + H+ + AMP + Butyryl-CoA  (cytosol)

2. Palmitate:CoA ligase (AMP-forming), EC 6.2.1.3
   ATP + CoA + Palmitate => PPi + H+ + AMP + Palmitoyl-CoA  (cytosol)

3. FACOAL140(ISO), EC 6.2.1.3
   ATP + CoA + fa1 => PPi + AMP + fa1coa  (cytosol)

4. FACOAL150(anteiso), EC 6.2.1.3
   ATP + CoA + fa4 => PPi + AMP + fa4coa  (cytosol)

5. FACOAL150(ISO), EC 6.2.1.3
   ATP + CoA + fa3 => PPi + AMP + fa3coa  (cytosol)

6. FACOAL160(ISO), EC 6.2.1.3
   ATP + CoA + fa6 => PPi + AMP + fa6coa  (cytosol)

7. FACOAL170(anteiso), EC 6.2.1.3
   ATP + CoA + fa12 => PPi + AMP + fa12coa  (cytosol)

8. FACOAL170(ISO), EC 6.2.1.3
   ATP + CoA + fa11 => PPi + AMP + fa11coa  (cytosol)

9. acyl-coenzyme A ligase, EC 6.2.1.3
   ATP + CoA + Myristic acid => PPi + H+ + AMP + Myristoyl-CoA  (cytosol)

10. fatty-acid-CoA ligase (decanoate transport via vectoral Co-A coupling), EC 6.2.1.3
   ATP [cytosol] + CoA [cytosol] + H+ [extracellular space] + Decanoate [extracellular space] => PPi [cytosol] + 2 H+ [cytosol] + AMP [cytosol] + Decanoyl-CoA [cytosol]

11. fatty-acid-CoA ligase (dodecanoate transport via vectoral Co-A coupling), EC 6.2.1.3
   ATP [cytosol] + CoA [cytosol] + H+ [extracellular space] + ddca [extracellular space] => PPi [cytosol] + 2 H+ [cytosol] + AMP [cytosol] + Lauroyl-CoA [cytosol]

12. fatty-acid-CoA ligase (tetradecanoate transport via vectoral Co-A coupling), EC 6.2.1.3
   ATP [cytosol] + CoA [cytosol] + H+ [extracellular space] + Myristic acid [extracellular space] => PPi [cytosol] + 2 H+ [cytosol] + AMP [cytosol] + Myristoyl-CoA [cytosol]

13. fatty-acid-CoA ligase (tetradecenoate transport via vectoral Co-A coupling), EC 6.2.1.3
   ATP [cytosol] + CoA [cytosol] + H+ [extracellular space] + tetradecenoate [extracellular space] => PPi [cytosol] + H+ [cytosol] + AMP [cytosol] + Tetradecenoyl-CoA [cytosol]

14. fatty-acid-CoA ligase (hexadecanoate transport via vectoral Co-A coupling), EC 6.2.1.3
   ATP [cytosol] + CoA [cytosol] + H+ [extracellular space] + Palmitate [extracellular space] => PPi [cytosol] + 2 H+ [cytosol] + AMP [cytosol] + Palmitoyl-CoA [cytosol]

15. fatty-acid-CoA ligase (hexadecenoate transport via vectoral Co-A coupling), EC 6.2.1.3
   ATP [cytosol] + CoA [cytosol] + H+ [extracellular space] + hexadecenoate [extracellular space] => PPi [cytosol] + H+ [cytosol] + AMP [cytosol] + Hexadecenoyl-CoA [cytosol]

16. fatty-acid-CoA ligase (octadecanoate transport via vectoral Co-A coupling), EC 6.2.1.3
   ATP [cytosol] + CoA [cytosol] + H+ [extracellular space] + ocdca [extracellular space] => PPi [cytosol] + 2 H+ [cytosol] + AMP [cytosol] + strcoa [cytosol]

17. fatty-acid-CoA ligase (octadecenoate transport via vectoral Co-A coupling), EC 6.2.1.3
   ATP [cytosol] + CoA [cytosol] + H+ [extracellular space] + octadecenoate [extracellular space] => PPi [cytosol] + H+ [cytosol] + AMP [cytosol] + Octadecenoyl-CoA [cytosol]

18. fatty-acid-CoA ligase (hexanoate transport via vectoral Co-A coupling), EC 6.2.1.3
   ATP [cytosol] + CoA [cytosol] + H+ [extracellular space] + Hexanoate [extracellular space] => PPi [cytosol] + 2 H+ [cytosol] + AMP [cytosol] + Hexanoyl-CoA [cytosol]

19. fatty-acid-CoA ligase (octanoate transport via vectoral Co-A coupling), EC 6.2.1.3
   ATP [cytosol] + CoA [cytosol] + H+ [extracellular space] + octanoate [extracellular space] => PPi [cytosol] + 2 H+ [cytosol] + AMP [cytosol] + Octanoyl-CoA [cytosol]

20. octanoyl-CoA ligase, EC 6.2.1.3
   ATP + CoA + octanoate => PPi + H+ + AMP + Octanoyl-CoA  (cytosol)

21. fatty-acid--CoA ligase (octadecynoate), EC 6.2.1.3
   ATP + CoA + octadecynoate => PPi + AMP + Octadecynoyl-CoA  (cytosol)

22. acyl-coenzyme A ligase, EC 6.2.1.3
   ATP + CoA + ocdca => PPi + H+ + AMP + strcoa  (cytosol)

23. acyl-coenzyme A ligase, EC 6.2.1.3
   ATP + CoA + ddca => PPi + H+ + AMP + Lauroyl-CoA  (cytosol)

24. fatty-acid--CoA ligase (decanoate), peroxisomal, EC 6.2.1.3
   ATP + CoA + Decanoate => PPi + H+ + AMP + Decanoyl-CoA  (cytosol)

25. fatty-acid--CoA ligase (Iso-C16:1), EC 6.2.1.3
   ATP + CoA + Fatty acid (Iso-C16:1) <=> PPi + H+ + AMP + Iso-C16:1 CoA  (cytosol)

26. fatty-acid--CoA ligase (anteiso-C17:1), EC 6.2.1.3
   ATP + CoA + Fatty acid (Anteiso-C17:1) <=> PPi + H+ + AMP + Anteiso-C17:1 CoA  (cytosol)

27. fatty-acid--CoA ligase (Iso-C17:1), EC 6.2.1.3
   ATP + CoA + Fatty acid (Iso-C17:1) <=> PPi + H+ + AMP + Iso-C17:1 CoA  (cytosol)

28. fatty-acid--CoA ligase (Iso-C14:0), EC 6.2.1.3
   ATP + CoA + fa1 => PPi + AMP + Iso-C14:0 CoA  (cytosol)

29. fatty-acid--CoA ligase (anteiso-C15:0), EC 6.2.1.3
   ATP + CoA + fa4 => PPi + AMP + Anteiso-C15:0 CoA  (cytosol)

30. fatty-acid--CoA ligase (Iso-C15:0), EC 6.2.1.3
   ATP + CoA + fa3 => PPi + AMP + Iso-C15:0 CoA  (cytosol)

31. fatty-acid--CoA ligase (Iso-C16:0), EC 6.2.1.3
   ATP + CoA + fa6 => PPi + AMP + Iso-C16:0 CoA  (cytosol)

32. fatty-acid--CoA ligase (Iso-C17:0), EC 6.2.1.3
   ATP + CoA + fa11 => PPi + AMP + Iso-C17:0 CoA  (cytosol)

33. acyl coa transferase (c18:1(c9)), EC 6.2.1.3
   ATP + CoA + Oleate => PPi + H+ + AMP + cis-octadec-9-enoyl-coa  (cytosol)